Transport [c, mm] in Saccharomyces cerevisiae S288C
Subsystem of The Consensus Genome-Scale Metabolic Model of Yeast (hongzhonglu/digital_cell_course), a genome-scale metabolic model of Saccharomyces cerevisiae S288C. It holds 15 reactions and 1 gene.

- H2O [cytoplasm] <-> H2O [mitochondrial membrane]. H2O transport, cytoplasm-mitochondrial membrane, no gene assigned.
- CO2 [cytoplasm] <-> CO2 [mitochondrial membrane]. carbon dioxide transport, cytoplasm-mitochondrial membrane, no gene assigned.
- palmitoleoyl-CoA(4-) [cytoplasm] <-> palmitoleoyl-CoA(4-) [mitochondrial membrane]. palmitoleoyl-CoA transport, cytoplasm-mitochondrial membrane, no gene assigned.
- oleoyl-CoA [cytoplasm] <-> oleoyl-CoA [mitochondrial membrane]. oleoyl-CoA transport, cytoplasm-mitochondrial membrane, no gene assigned.
- diglyceride (1-16:0, 2-16:1) [mitochondrial membrane] <-> diglyceride (1-16:0, 2-16:1) [cytoplasm]. diglyceride (1-16:0, 2-16:1) transport, mitochondrial membrane-cytoplasm, no gene assigned.
- diglyceride (1-16:1, 2-16:1) [mitochondrial membrane] <-> diglyceride (1-16:1, 2-16:1) [cytoplasm]. diglyceride (1-16:1, 2-16:1) transport, mitochondrial membrane-cytoplasm, no gene assigned.
- diglyceride (1-18:0, 2-16:1) [mitochondrial membrane] <-> diglyceride (1-18:0, 2-16:1) [cytoplasm]. diglyceride (1-18:0, 2-16:1) transport, mitochondrial membrane-cytoplasm, no gene assigned.
- diglyceride (1-18:1, 2-16:1) [mitochondrial membrane] <-> diglyceride (1-18:1, 2-16:1) [cytoplasm]. diglyceride (1-18:1, 2-16:1) transport, mitochondrial membrane-cytoplasm, no gene assigned.
- diglyceride (1-16:0, 2-18:1) [mitochondrial membrane] <-> diglyceride (1-16:0, 2-18:1) [cytoplasm]. diglyceride (1-16:0, 2-18:1) transport, mitochondrial membrane-cytoplasm, no gene assigned.
- diglyceride (1-16:1, 2-18:1) [mitochondrial membrane] <-> diglyceride (1-16:1, 2-18:1) [cytoplasm]. diglyceride (1-16:1, 2-18:1) transport, mitochondrial membrane-cytoplasm, no gene assigned.
- palmitate [mitochondrial membrane] <-> palmitate [cytoplasm]. palmitate transport, mitochondrial membrane-cytoplasm, no gene assigned.
- stearate [mitochondrial membrane] <-> stearate [cytoplasm]. stearate transport, mitochondrial membrane-cytoplasm, no gene assigned.
- CoA [mitochondrial membrane] <-> CoA [cytoplasm]. coenzyme A transport, mitochondrial membrane-cytoplasm, encoded by LEU5.
- phosphatidylglycerol backbone [mitochondrial membrane] -> phosphatidylglycerol backbone [cytoplasm]. phosphatidylglycerol transport, no gene assigned. pseudo-reaction part of the SLIMEr formalism (PR #112); units in mg/gDWh
- cardiolipin backbone [mitochondrial membrane] -> cardiolipin backbone [cytoplasm]. cardiolipin transport, no gene assigned. pseudo-reaction part of the SLIMEr formalism (PR #112); units in mg/gDWh